A KEGG organism pathway
Organism: Xylella fastidiosa M12 (Prokaryotes > Bacteria > other Gammaproteobacteria > Xylella)
Projected from a reference pathway through KEGG orthologs, so not all of it need apply to this organism.

Reaction sequence 1
1) ADP => dADP. dADP + Thioredoxin disulfide + H2O <=> Thioredoxin + ADP (R02017, EC 1.17.4.1). Catalysed by ribonucleoside-diphosphate reductase alpha chain: Xfasm12_0537; ribonucleoside-diphosphate reductase beta chain: Xfasm12_0538.
2) dADP <=> dATP. ATP + dADP <=> ADP + dATP (R01137, EC 2.7.4.6). Catalysed by nucleoside-diphosphate kinase: Xfasm12_1781.
3) New starting compound: GDP => dGDP. dGDP + Thioredoxin disulfide + H2O <=> GDP + Thioredoxin (R02019, EC 1.17.4.1). Catalysed by ribonucleoside-diphosphate reductase alpha chain: Xfasm12_0537; ribonucleoside-diphosphate reductase beta chain: Xfasm12_0538.
4) dGDP <=> dGTP. ATP + dGDP <=> ADP + dGTP (R01857, EC 2.7.4.6). Catalysed by nucleoside-diphosphate kinase: Xfasm12_1781.
5) New starting compound: CDP => dCDP. dCDP + Thioredoxin disulfide + H2O <=> Thioredoxin + CDP (R02024, EC 1.17.4.1). Catalysed by ribonucleoside-diphosphate reductase alpha chain: Xfasm12_0537; ribonucleoside-diphosphate reductase beta chain: Xfasm12_0538.
6) dCDP <=> dCTP. ATP + dCDP <=> ADP + dCTP (R02326, EC 2.7.4.6). Catalysed by nucleoside-diphosphate kinase: Xfasm12_1781.
7) New starting compound: UDP <=> dUDP. dUDP + Thioredoxin disulfide + H2O <=> Thioredoxin + UDP (R02018, EC 1.17.4.1). Catalysed by ribonucleoside-diphosphate reductase alpha chain: Xfasm12_0537; ribonucleoside-diphosphate reductase beta chain: Xfasm12_0538.
8) dUDP <=> dUTP. ATP + dUDP <=> ADP + dUTP (R02331, EC 2.7.4.6). Catalysed by nucleoside-diphosphate kinase: Xfasm12_1781.

Reaction sequence 2
1) UDP <=> dUDP. Reaction R02018 (Xfasm12_0537, Xfasm12_0538), as in step 7 of reaction sequence 1.
2) dUDP <=> dUTP. Reaction R02331 (Xfasm12_1781), as in step 8 of reaction sequence 1.
3) dUTP => dUMP. dUTP + H2O <=> dUMP + Diphosphate (R02100, EC 3.6.1.23). Catalysed by dUTP diphosphatase: Xfasm12_0127.
4) dUMP => dTMP. dUMP + 5,10-Methylenetetrahydrofolate <=> Dihydrofolate + dTMP (R02101, EC 2.1.1.45). Catalysed by thymidylate synthase: Xfasm12_1504.
5) dTMP => dTDP. ATP + dTMP <=> ADP + dTDP (R02094, EC 2.7.4.9). Catalysed by dTMP kinase: Xfasm12_1726.
6) dTDP <=> dTTP. ATP + dTDP <=> ADP + dTTP (R02093, EC 2.7.4.6). Catalysed by nucleoside-diphosphate kinase: Xfasm12_1781.

Reaction sequence 3
1) IMP => Xanthosine 5'-phosphate. IMP + NAD+ + H2O <=> Xanthosine 5'-phosphate + NADH + H+ (R01130, EC 1.1.1.205). Catalysed by IMP dehydrogenase: Xfasm12_1589.
2) Xanthosine 5'-phosphate => GMP. ATP + Xanthosine 5'-phosphate + Ammonia <=> AMP + Diphosphate + GMP (R01230, EC 6.3.5.2). Catalysed by GMP synthase (glutamine-hydrolysing): Xfasm12_1588, Xfasm12_1742. Alternatively: ATP + Xanthosine 5'-phosphate + L-Glutamine + H2O <=> AMP + Diphosphate + GMP + L-Glutamate (R01231, EC 6.3.5.2). Catalysed by GMP synthase (glutamine-hydrolysing): Xfasm12_1588, Xfasm12_1742.
3) GMP <=> GDP. ATP + GMP <=> ADP + GDP (R00332, EC 2.7.4.8). Catalysed by guanylate kinase: Xfasm12_0843.
4) GDP <=> GTP. ATP + GDP <=> ADP + GTP (R00330, EC 2.7.4.6). Catalysed by nucleoside-diphosphate kinase: Xfasm12_1781.

Reaction sequence 4
1) UMP <=> UDP. ATP + UMP <=> ADP + UDP (R00158, EC 2.7.4.22). Catalysed by uridylate kinase: Xfasm12_0368.
2) UDP <=> UTP. ATP + UDP <=> ADP + UTP (R00156, EC 2.7.4.6). Catalysed by nucleoside-diphosphate kinase: Xfasm12_1781.
3) UTP => CTP. ATP + UTP + Ammonia <=> ADP + Orthophosphate + CTP (R00571, EC 6.3.4.2). Catalysed by CTP synthase: Xfasm12_0614. Alternatively: ATP + UTP + L-Glutamine + H2O <=> ADP + Orthophosphate + CTP + L-Glutamate (R00573, EC 6.3.4.2). Catalysed by CTP synthase: Xfasm12_0614.
4) CTP <=> CDP. ATP + CDP <=> ADP + CTP (R00570, EC 2.7.4.6). Catalysed by nucleoside-diphosphate kinase: Xfasm12_1781.

Reaction sequence 5
1) IMP => N6-(1,2-Dicarboxyethyl)-AMP. GTP + IMP + L-Aspartate <=> GDP + Orthophosphate + N6-(1,2-Dicarboxyethyl)-AMP (R01135, EC 6.3.4.4). Catalysed by adenylosuccinate synthase: Xfasm12_1784.
2) N6-(1,2-Dicarboxyethyl)-AMP => AMP. N6-(1,2-Dicarboxyethyl)-AMP <=> Fumarate + AMP (R01083, EC 4.3.2.2). Catalysed by adenylosuccinate lyase: Xfasm12_0892.
3) AMP <=> ADP. ATP + AMP <=> 2 ADP (R00127, EC 2.7.4.3). Catalysed by adenylate kinase: Xfasm12_0240.
4) ADP <=> ATP. ATP + NDP <=> ADP + Nucleoside triphosphate (R00331, EC 2.7.4.6). Catalysed by nucleoside-diphosphate kinase: Xfasm12_1781.

Reaction sequence 6 (genes listed for only part of it)
1) AMP => IMP. Reaction R00181. No gene is listed for this step.
2) IMP => Inosine. IMP + H2O <=> Inosine + Orthophosphate (R01126, EC 3.1.3.5). Catalysed by 5'-nucleotidase: Xfasm12_0936; 5'/3'-nucleotidase: Xfasm12_1992.
3) From the substrate of step 1: AMP => Adenosine. AMP + H2O <=> Adenosine + Orthophosphate (R00183, EC 3.1.3.5). Catalysed by 5'-nucleotidase: Xfasm12_0936; 5'/3'-nucleotidase: Xfasm12_1992.
4) Adenosine => Inosine. Adenosine + H2O <=> Inosine + Ammonia (R01560, EC 3.5.4.4). Catalysed by purine-nucleoside/S-methyl-5'-thioadenosine phosphorylase / adenosine deaminase: Xfasm12_1917.
5) Inosine <=> Hypoxanthine. Inosine + Orthophosphate <=> Hypoxanthine + alpha-D-Ribose 1-phosphate (R01863, EC 2.4.2.1). Catalysed by purine-nucleoside/S-methyl-5'-thioadenosine phosphorylase / adenosine deaminase: Xfasm12_1917.
6) Hypoxanthine => Xanthine. Reaction R01768 or R01769. No gene is listed for this step.
7) Xanthine => Urate. Reaction R02103 or R02107. No gene is listed for this step.

Reaction sequence 7 (genes listed for only part of it)
1) GMP => Guanosine. GMP + H2O <=> Guanosine + Orthophosphate (R01227, EC 3.1.3.5). Catalysed by 5'-nucleotidase: Xfasm12_0936; 5'/3'-nucleotidase: Xfasm12_1992.
2) Guanosine <=> Guanine. Guanosine + Orthophosphate <=> Guanine + alpha-D-Ribose 1-phosphate (R02147, EC 2.4.2.1). Catalysed by purine-nucleoside/S-methyl-5'-thioadenosine phosphorylase / adenosine deaminase: Xfasm12_1917.
3) Guanine => Xanthine. Reaction R01676. No gene is listed for this step.
4) Xanthine => Urate. Reaction R02103 or R02107. No gene is listed for this step.

Further reactions
  AMP => Adenine. AMP + H2O <=> Adenine + D-Ribose 5-phosphate (R00182, EC 3.2.2.4). Catalysed by pyrimidine/purine-5'-nucleotide nucleosidase: Xfasm12_1770.
  Hypoxanthine => IMP. IMP + Diphosphate <=> Hypoxanthine + 5-Phospho-alpha-D-ribose 1-diphosphate (R01132, EC 2.4.2.8). Catalysed by hypoxanthine phosphoribosyltransferase: Xfasm12_1524.
  dGMP => Deoxyguanosine. dGMP + H2O <=> Deoxyguanosine + Orthophosphate (R01968, EC 3.1.3.5). Catalysed by 5'-nucleotidase: Xfasm12_0936; 5'/3'-nucleotidase: Xfasm12_1992.
  Guanine => GMP. GMP + Diphosphate <=> Guanine + 5-Phospho-alpha-D-ribose 1-diphosphate (R01229, EC 2.4.2.8). Catalysed by hypoxanthine phosphoribosyltransferase: Xfasm12_1524.
  dGMP <=> dGDP. ATP + dGMP <=> ADP + dGDP (R02090, EC 2.7.4.8). Catalysed by guanylate kinase: Xfasm12_0843.
  CMP => Cytosine. CMP + H2O <=> Cytosine + D-Ribose 5-phosphate (R00510, EC 3.2.2.10). Catalysed by pyrimidine/purine-5'-nucleotide nucleosidase: Xfasm12_1770.
  UMP => Uridine. UMP + H2O <=> Uridine + Orthophosphate (R00963, EC 3.1.3.5). Catalysed by 5'-nucleotidase: Xfasm12_0936; 5'/3'-nucleotidase: Xfasm12_1992.
  UMP => Uracil. UMP + H2O <=> Uracil + D-Ribose 5-phosphate (R12955, EC 3.2.2.10). Catalysed by pyrimidine/purine-5'-nucleotide nucleosidase: Xfasm12_1770.
  CMP => Cytidine. CMP + H2O <=> Cytidine + Orthophosphate (R00511, EC 3.1.3.5). Catalysed by 5'-nucleotidase: Xfasm12_0936; 5'/3'-nucleotidase: Xfasm12_1992.
  CMP <=> CDP. ATP + CMP <=> ADP + CDP (R00512, EC 2.7.4.25). Catalysed by CMP/dCMP kinase: Xfasm12_1598.
  dUMP => dUDP. ATP + dUMP <=> ADP + dUDP (R02098, EC 2.7.4.9). Catalysed by dTMP kinase: Xfasm12_1726.
  dUMP => Deoxyuridine. dUMP + H2O <=> Deoxyuridine + Orthophosphate (R02102, EC 3.1.3.5). Catalysed by 5'-nucleotidase: Xfasm12_0936; 5'/3'-nucleotidase: Xfasm12_1992.
  dCMP => Deoxycytidine. dCMP + H2O <=> Deoxycytidine + Orthophosphate (R01664, EC 3.1.3.5). Catalysed by 5'-nucleotidase: Xfasm12_0936; 5'/3'-nucleotidase: Xfasm12_1992.
  dCMP <=> dCDP. ATP + dCMP <=> ADP + dCDP (R01665, EC 2.7.4.25). Catalysed by CMP/dCMP kinase: Xfasm12_1598.
  dCTP => dUTP. dCTP + H2O <=> dUTP + Ammonia (R02325, EC 3.5.4.13). Catalysed by dCTP deaminase: Xfasm12_2079.
  dTMP => Thymidine. dTMP + H2O <=> Thymidine + Orthophosphate (R01569, EC 3.1.3.5). Catalysed by 5'-nucleotidase: Xfasm12_0936; 5'/3'-nucleotidase: Xfasm12_1992.
  dTMP => Thymine. dTMP + H2O <=> Thymine + 2-Deoxy-D-ribose 1-phosphate (R12956, EC 3.2.2.10). Catalysed by pyrimidine/purine-5'-nucleotide nucleosidase: Xfasm12_1770.
  dTTP => dTMP. dTTP + H2O <=> dTMP + Diphosphate (R11323, EC 3.6.1.9, 3.6.1.-). Catalysed by nucleoside triphosphate diphosphatase: Xfasm12_0158; nucleoside triphosphate pyrophosphatase: Xfasm12_0469.
  Adenosine <=> Adenine. Adenosine + Orthophosphate <=> Adenine + alpha-D-Ribose 1-phosphate (R01561, EC 2.4.2.1). Catalysed by purine-nucleoside/S-methyl-5'-thioadenosine phosphorylase / adenosine deaminase: Xfasm12_1917.
  Xanthine => Xanthosine 5'-phosphate. Xanthosine 5'-phosphate + Diphosphate <=> Xanthine + 5-Phospho-alpha-D-ribose 1-diphosphate (R02142, EC 2.4.2.8). Catalysed by hypoxanthine phosphoribosyltransferase: Xfasm12_1524.
  Xanthosine 5'-phosphate => Xanthosine. Xanthosine 5'-phosphate + H2O <=> Xanthosine + Orthophosphate (R02719, EC 3.1.3.5). Catalysed by 5'-nucleotidase: Xfasm12_0936; 5'/3'-nucleotidase: Xfasm12_1992.
  ATP => AMP. ATP + H2O <=> AMP + Diphosphate (R00087, EC 3.6.1.9). Catalysed by nucleoside triphosphate diphosphatase: Xfasm12_0158.
  GTP => GMP. GTP + H2O <=> GMP + Diphosphate (R00426, EC 3.6.1.9). Catalysed by nucleoside triphosphate diphosphatase: Xfasm12_0158.
  UTP => UMP. UTP + H2O <=> UMP + Diphosphate (R00662, EC 3.6.1.9, 3.6.1.-). Catalysed by nucleoside triphosphate diphosphatase: Xfasm12_0158; nucleoside triphosphate pyrophosphatase: Xfasm12_0469.
  CTP => CMP. CTP + H2O <=> CMP + Diphosphate (R00515, EC 3.6.1.9, 3.6.1.-). Catalysed by nucleoside triphosphate diphosphatase: Xfasm12_0158; nucleoside triphosphate pyrophosphatase: Xfasm12_0469.
  XTP => Xanthosine 5'-phosphate. XTP + H2O <=> Xanthosine 5'-phosphate + Diphosphate (R02720, EC 3.6.1.66). Catalysed by XTP/dITP diphosphohydrolase: Xfasm12_0846.
  dIDP <=> dITP. ATP + dIDP <=> ADP + dITP (R03530, EC 2.7.4.6). Catalysed by nucleoside-diphosphate kinase: Xfasm12_1781.
  dITP => 2'-Deoxyinosine 5'-phosphate. dITP + H2O <=> 2'-Deoxyinosine 5'-phosphate + Diphosphate (R03531, EC 3.6.1.66). Catalysed by XTP/dITP diphosphohydrolase: Xfasm12_0846.
  2'-Deoxyinosine 5'-phosphate => Deoxyinosine. 2'-Deoxyinosine 5'-phosphate + H2O <=> Deoxyinosine + Orthophosphate (R12958, EC 3.1.3.5). Catalysed by 5'-nucleotidase: Xfasm12_0936; 5'/3'-nucleotidase: Xfasm12_1992.
  IDP <=> ITP. ATP + IDP <=> ADP + ITP (R00722, EC 2.7.4.6). Catalysed by nucleoside-diphosphate kinase: Xfasm12_1781.
  dAMP <=> dADP. ATP + dAMP <=> ADP + dADP (R01547, EC 2.7.4.3). Catalysed by adenylate kinase: Xfasm12_0240.
  dAMP => Deoxyadenosine. dAMP + H2O <=> Deoxyadenosine + Orthophosphate (R02088, EC 3.1.3.5). Catalysed by 5'-nucleotidase: Xfasm12_0936; 5'/3'-nucleotidase: Xfasm12_1992.

The pathway described above: Nucleotide metabolism - Xylella fastidiosa M12
KEGG pathway xfm01232
Class: Pathway map

Modules complete in this genome
  Adenine ribonucleotide biosynthesis, IMP => ADP,ATP (M00049)
  Guanine ribonucleotide biosynthesis, IMP => GDP,GTP (M00050)
  Pyrimidine ribonucleotide biosynthesis, UMP => UDP/UTP,CDP/CTP (M00052)
  Deoxyribonucleotide biosynthesis, ADP/GDP/CDP/UDP => dATP/dGTP/dCTP/dUTP (M00053)
  Pyrimidine deoxyribonucleotide biosynthesis, UDP => dTTP (M00938)
